Peptidoglycan biosynthesis in Prevotella fusca JCM 17724
Subsystem of KBase model GCF_001262015.1, a genome-scale metabolic model of Prevotella fusca JCM 17724. It holds 7 reactions and 4 genes.
The model file names no subsystems; reactions are grouped by the subsystem or pathway that their identifiers have in BiGG, VMH, KEGG or MetaCyc, so a group may be only a fragment of its pathway.

- H2O + Bactoprenyl diphosphate → Phosphate + 2 H+ + Undecaprenylphosphate in the cytosol. Undecaprenyl-diphosphate phosphohydrolase (EC 3.6.1.27), encoded by ADJ77_RS03855.
- Undecaprenylphosphate + UDPMurAc(oyl-L-Ala-D-gamma-Glu-L-Lys-D-Ala-D-Ala) ⇌ UMP + MurAc(oyl-L-Ala-D-gamma-Glu-L-Lys-D-Ala-D-Ala)-diphospho- undecaprenol in the cytosol. UDPMurAc(oyl-L-Ala-D-gamma-Glu-L-Lys-D-Ala-D-Ala):undecaprenyl-phosphate phospho-N-acetylmuramoyl-pentapeptide-transferase (EC 2.7.8.13), encoded by ADJ77_RS05315.
- Undecaprenylphosphate + UDP-N-acetylmuramoyl-L-alanyl-D-glutamyl-6-carboxy-L-lysyl-D-alanyl- D-alanine ⇌ UMP + Undecaprenyl-diphospho-N-acetylmuramoyl-L-alanyl-D-glutamyl-meso-2-6-diaminopimeloyl-D-alanyl-D-alanine in the cytosol. UDP-N-acetylmuramoyl-L-alanyl-gamma-D-glutamyl-meso-2,6-diaminopimeloyl-D-alanyl-D-alanine:undecaprenyl-phosphate phospho-N-acetylmuramoyl-pentapeptide-transferase (EC 2.7.8.13), encoded by ADJ77_RS05315.
- UDP-N-acetylglucosamine + Undecaprenyl-diphospho-N-acetylmuramoyl-L-alanyl-D-glutamyl-meso-2-6-diaminopimeloyl-D-alanyl-D-alanine ⇌ UDP + Undecaprenyl-diphospho-N-acetylmuramoyl--N-acetylglucosamine-L-ala-D-glu-meso-2-6-diaminopimeloyl-D-ala-D-ala in the cytosol. UDP-N-acetyl-D-glucosamine:undecaprenyl-diphospho-N-acetylmuramoyl-L-alanyl-gamma-D-glutamyl-meso-2,6-diaminopimeloyl-D-alanyl-D-alanine 4-beta-N-acetylglucosaminlytransferase (EC 2.4.1.227), encoded by ADJ77_RS05330.
- ATP + NH3 + Undecaprenyl-diphospho-N-acetylmuramoyl--N-acetylglucosamine-L-ala-D-glu-meso-2-6-diaminopimeloyl-D-ala-D-ala → ADP + Phosphate + H+ + Undecaprenyl-diphospho-N-acetylmuramoyl-(N-acetylglucosamine)-L-alanyl-D-glutaminyl-meso-2,6-diaminopimeloyl-D-alanyl-D-alanine in the cytosol. Undecaprenyl-diphospho-N-acetylmuramoyl-(N-acetylglucosamine)- (EC 6.3.1.2), encoded by ADJ77_RS01965.
- UDP-N-acetylglucosamine + MurAc(oyl-L-Ala-D-gamma-Glu-L-Lys-D-Ala-D-Ala)-diphospho- undecaprenol ⇌ UDP + Undecaprenyl-diphospho-N-acetylmuramoyl-(N-acetylglucosamine)-L-alanyl-gamma-D-glutamyl-L-lysyl-D-alanyl-D-alanine in the cytosol. UDP-N-acetyl-D-glucosamine:N-acetyl-alpha-D-muramyl(oyl-L-Ala-gamma-D-Glu-L-Lys-D-Ala-D-Ala)-diphosphoundecaprenol 4-beta-N-acetylglucosaminlytransferase (EC 2.4.1.227), encoded by ADJ77_RS05330.
- ATP + NH3 + Undecaprenyl-diphospho-N-acetylmuramoyl-(N-acetylglucosamine)-L-alanyl-gamma-D-glutamyl-L-lysyl-D-alanyl-D-alanine → ADP + Phosphate + H+ + Undecaprenyl-diphospho-N-acetylmuramoyl-(N-acetylglucosamine)-L-alanyl-D-isoglutaminyl-L-lysyl-D-alanyl-D-alanine in the cytosol. Undecaprenyl-diphospho-N-acetylmuramoyl-(N-acetylglucosamine)-L-alanyl-gamma-D-glutamyl-L-lysyl-D-alanyl-D-alanine:ammonia ligase (ADP-forming) (EC 6.3.5.-), encoded by ADJ77_RS01965.

Genes: ADJ77_RS05330, ADJ77_RS05315, ADJ77_RS01965, ADJ77_RS03855